Folate metabolism in Bacillus toyonensis HuB4 10
Subsystem of AGORA2 Bacillus toyonensis HuB4 10, a genome-scale metabolic model of Bacillus toyonensis HuB4 10, version 2.01. It holds 24 reactions and 24 genes.

1. 4-amino-4-deoxychorismate synthase (ADCS), EC 2.6.1.85
   chorismate + L-glutamine => 4-amino-4-deoxychorismate + L-glutamate  (cytosol)
   Genes: 1053210.3.4736_22.peg or 1053210.3.4737_21.peg

2. 4-aminobenzoate synthase (ADCL), EC 4.1.3.38
   4-amino-4-deoxychorismate => 4-Aminobenzoate + proton + Pyruvate  (cytosol)
   Genes: 1053210.3.4738.peg

3. dihydropteroate synthase (DHPS), EC 2.5.1.15
   2-Amino-4-hydroxy-6-hydroxymethyl-7,8-dihydropteridine + 4-Aminobenzoate => Dihydropteroate + Water  (cytosol)
   Genes: Bacillus_toyonensis_HuB4_10__.RAST.CDS.4799

4. dihydrofolate synthase (DHFS), EC 6.3.2.12
   ATP + Dihydropteroate + L-glutamate => ADP + 7,8-Dihydrofolate + proton + hydrogenphosphate  (cytosol)
   Genes: 1053210.3.3696_11_19.peg

5. dihydrofolate reductase (DHFOR2), EC 1.5.1.3
   7,8-Dihydrofolate + Nicotinamide adenine dinucleotide phosphate <=> Folate + Nicotinamide adenine dinucleotide phosphate - reduced  (cytosol)
   Genes: Bacillus_toyonensis_HuB4_10__.RAST.CDS.1490 or Bacillus_toyonensis_HuB4_10__.RAST.CDS.4873 or Bacillus_toyonensis_HuB4_10__.RAST.CDS.5440

6. Dihydrofolate Reductase (DHFR), EC 1.5.1.3
   7,8-Dihydrofolate + proton + Nicotinamide adenine dinucleotide phosphate - reduced <=> Nicotinamide adenine dinucleotide phosphate + 5,6,7,8-Tetrahydrofolate  (cytosol)
   Genes: 1053210.3.1476_12.peg or 1053210.3.4739_16.peg or 1053210.3.4813_12.peg or 1053210.3.5363_12.peg

7. TetrahydrofolateL-glutamate gamma-ligase (ADP-forming) (FPGS_tm), EC 6.3.2.17
   ATP + L-glutamate + 5,6,7,8-Tetrahydrofolate => ADP + proton + hydrogenphosphate + Tetrahydrofolyl-[Glu](2)  (cytosol)
   Genes: 1053210.3.3696_11_19.peg

8. Formate-Tetrahydrofolate Ligase (FTHFL), EC 6.3.2.17
   ATP + Formate + 5,6,7,8-Tetrahydrofolate => 10-Formyltetrahydrofolate + ADP + hydrogenphosphate  (cytosol)
   Genes: Bacillus_toyonensis_HuB4_10__.RAST.CDS.1328

9. Folylpolyglutamate Synthetase (10Fthf) (FPGS7), EC 6.3.2.17
   10-Formyltetrahydrofolate + ATP + 4 L-glutamate => 10-formyltetrahydrofolate-[Glu](5) + ADP + 3 Water + proton + hydrogenphosphate  (cytosol)
   Genes: Bacillus_toyonensis_HuB4_10__.RAST.CDS.3745 and Bacillus_toyonensis_HuB4_10__.RAST.CDS.3745

10. Methenyltetrahydrofolate Cyclohydrolase (MTHFC), EC 3.5.4.9
   Water + 5,10-Methenyltetrahydrofolate <=> 10-Formyltetrahydrofolate + proton  (cytosol)
   Genes: Bacillus_toyonensis_HuB4_10__.RAST.CDS.1328 or (Bacillus_toyonensis_HuB4_10__.RAST.CDS.3461 and Bacillus_toyonensis_HuB4_10__.RAST.CDS.3461)

11. dihydropteroate synthase (FOLD3), EC 2.5.1.15
   2-Amino-4-hydroxy-6-hydroxymethyl-7,8-dihydropteridine diphosphate + 4-Aminobenzoate => Dihydropteroate + Diphosphate  (cytosol)
   Genes: 1053210.3.4739_16.peg

12. alkaline phosphatase (Dihydroneopterin) (AKP1), EC 3.1.3.1
   7,8-dihydroneopterin 3-triphosphate(4-) + 3 Water => Dihydroneopterin + 2 proton + 3 hydrogenphosphate  (cytosol)
   Genes: Bacillus_toyonensis_HuB4_10__.RAST.CDS.2256 or Bacillus_toyonensis_HuB4_10__.RAST.CDS.3629

13. dihydroneopterin aldolase (DHNPA), EC 4.1.2.25
   Dihydroneopterin => 2-Amino-4-hydroxy-6-hydroxymethyl-7,8-dihydropteridine + glycolaldehyde  (cytosol)
   Genes: 1053210.3.4740_7.peg

14. 2-amino-4-hydroxy-6-hydroxymethyldihydropteridine diphosphokinase (HPPK), EC 2.7.6.3
   2-Amino-4-hydroxy-6-hydroxymethyl-7,8-dihydropteridine + ATP => 2-Amino-4-hydroxy-6-hydroxymethyl-7,8-dihydropteridine diphosphate + AMP + proton  (cytosol)
   Genes: 1053210.3.4741.peg

15. Meso-diaminopimelate D-dehydrogenase (DAPMDH), EC 1.4.1.16
   meso-2,6-Diaminoheptanedioate + Water + Nicotinamide adenine dinucleotide phosphate <=> proton + L-2-Amino-6-oxopimelate + Nicotinamide adenine dinucleotide phosphate - reduced + Ammonium  (cytosol)
   Genes: 1053210.3.673.peg

16. Dihydroneopterin triphosphate pyrophosphatase (DNTPPA), EC 3.6.1.-
   7,8-dihydroneopterin 3-triphosphate(4-) + Water => Dihydroneopterin monophosphate + proton + Diphosphate  (cytosol)

17. Dihydroneopterin monophosphate dephosphorylase (DNMPPA), EC 3.6.1.-
   Dihydroneopterin monophosphate + Water => Dihydroneopterin + hydrogenphosphate  (cytosol)

18. 5-Formethyltetrahydrofolate Cyclo-Ligase (FTHFCL), EC 6.3.3.2
   5-formyltetrahydrofolate(2-) + ATP => ADP + 5,10-Methenyltetrahydrofolate + hydrogenphosphate  (cytosol)
   Genes: Bacillus_toyonensis_HuB4_10__.RAST.CDS.3549

19. Methylenetetrahydrofolate Dehydrogenase (NADP) (MTHFD), EC 1.5.1.5
   5,10-Methylenetetrahydrofolate + Nicotinamide adenine dinucleotide phosphate <=> 5,10-Methenyltetrahydrofolate + Nicotinamide adenine dinucleotide phosphate - reduced  (cytosol)
   Genes: Bacillus_toyonensis_HuB4_10__.RAST.CDS.3461 and Bacillus_toyonensis_HuB4_10__.RAST.CDS.3461

20. methylenetetrahydrofolate reductase NADPH2 (METFR), EC 1.5.1.20
   5-Methyltetrahydrofolate + Nicotinamide adenine dinucleotide phosphate <=> 2 proton + 5,10-Methylenetetrahydrofolate + Nicotinamide adenine dinucleotide phosphate - reduced  (cytosol)
   Genes: Bacillus_toyonensis_HuB4_10__.RAST.CDS.3538

21. GTP 7, 8-8, 9-Dihydrolase (r0120), EC 3.5.4.16
   GTP + Water => Formamidopyrimidine nucleoside triphosphate  (cytosol)
   Genes: Bacillus_toyonensis_HuB4_10__.RAST.CDS.772 or Bacillus_toyonensis_HuB4_10__.RAST.CDS.5530

22. Formamidopyrimidine Nucleoside Triphosphate 7, 8-8, 9-Dihydrolase (r0775), EC 3.5.4.16
   Formamidopyrimidine nucleoside triphosphate + Water => 2,5-Diaminopyrimidine nucleoside triphosphate + Formate + proton  (cytosol)
   Genes: Bacillus_toyonensis_HuB4_10__.RAST.CDS.5530 or Bacillus_toyonensis_HuB4_10__.RAST.CDS.772

23. GTP 7, 8-8, 9-Dihydrolase (r0777), EC 3.5.4.16
   2,5-Diaminopyrimidine nucleoside triphosphate => 2,5-Diamino-6-(5-triphosphoryl-3,4-trihydroxy-2-oxopentyl)- amino-4-oxopyrimidine  (cytosol)
   Genes: Bacillus_toyonensis_HuB4_10__.RAST.CDS.772 or Bacillus_toyonensis_HuB4_10__.RAST.CDS.5530

24. 2-Amino-4-Hydroxy-6- (Erythro-1, 2, 3-Trihydroxypropyl) Dihydropteridine Triphosphate 7, 8-8, 9-Dihydrolase (r0708), EC 3.5.4.16
   7,8-dihydroneopterin 3-triphosphate(4-) + Water => 2,5-Diamino-6-(5-triphosphoryl-3,4-trihydroxy-2-oxopentyl)- amino-4-oxopyrimidine  (cytosol)
   Genes: Bacillus_toyonensis_HuB4_10__.RAST.CDS.772 or Bacillus_toyonensis_HuB4_10__.RAST.CDS.5530

Genes: 1053210.3.4738.peg, 1053210.3.4736_22.peg, 1053210.3.4737_21.peg, Bacillus_toyonensis_HuB4_10__.RAST.CDS.2256, Bacillus_toyonensis_HuB4_10__.RAST.CDS.3629, 1053210.3.673.peg, Bacillus_toyonensis_HuB4_10__.RAST.CDS.1490, Bacillus_toyonensis_HuB4_10__.RAST.CDS.4873, Bacillus_toyonensis_HuB4_10__.RAST.CDS.5440, 1053210.3.1476_12.peg, 1053210.3.4739_16.peg, 1053210.3.4813_12.peg, 1053210.3.5363_12.peg, 1053210.3.3696_11_19.peg, 1053210.3.4740_7.peg, Bacillus_toyonensis_HuB4_10__.RAST.CDS.4799, Bacillus_toyonensis_HuB4_10__.RAST.CDS.3745, Bacillus_toyonensis_HuB4_10__.RAST.CDS.3549, Bacillus_toyonensis_HuB4_10__.RAST.CDS.1328, 1053210.3.4741.peg, Bacillus_toyonensis_HuB4_10__.RAST.CDS.3538, Bacillus_toyonensis_HuB4_10__.RAST.CDS.3461, Bacillus_toyonensis_HuB4_10__.RAST.CDS.772, Bacillus_toyonensis_HuB4_10__.RAST.CDS.5530